Btheta.tcds.top5.gramNegN.cim8.manual (NoraBeier/cAAMsGEMs_of_SIHUMIx): Threonine and Lysine Metabolism
Organism: an organism or community that the file does not name
14 reactions and 13 genes.
The model file names no subsystems; reactions are grouped by the subsystem or pathway that their identifiers have in BiGG, VMH, KEGG or MetaCyc, so a group may be only a fragment of its pathway.

- L-Aspartate + ATP <=> 4-Phospho-L-aspartate + ADP in the cytosol. Aspartate kinase (EC 2.7.2.4), encoded by lcl_CP040530_1_prot_QMW84855_1_268 or lcl_CP040530_1_prot_QMW88368_1_4114. Rhea 23776, 23777; KEGG R00480; MetaNetX MNXR96085.
- L-Aspartate 4-semialdehyde + NADP+ + Phosphate <=> 4-Phospho-L-aspartate + H+ + NADPH in the cytosol. Aspartate-semialdehyde dehydrogenase (EC 1.2.1.11), encoded by lcl_CP040530_1_prot_QMW86010_1_1540. Rhea 24284, 24285; KEGG R02291; MetaNetX MNXR96039.
- L-Allo-threonine + NADP+ <=> L-2-Amino-3-oxobutanoate + H+ + NADPH in the cytosol. L-allo-threonine dehydrogenase (EC 1.1.1.381), encoded by lcl_CP040530_1_prot_QMW87461_1_3122. Rhea 30055, 30056; KEGG R10851; MetaNetX MNXR96121.
- L-Homoserine + NADP+ <=> L-Aspartate 4-semialdehyde + H+ + NADPH in the cytosol. Homoserine dehydrogenase (NADPH) (EC 1.1.1.3), encoded by lcl_CP040530_1_prot_QMW84855_1_268. Rhea 15761, 15762; KEGG R01775; MetaNetX MNXR100734.
- L-Aspartate 4-semialdehyde + Pyruvate => 2,3-Dihydrodipicolinate + 2 H2O + H+ in the cytosol. Dihydrodipicolinate synthase, encoded by lcl_CP040530_1_prot_QMW87919_1_3620. Rhea 14845, 14846; MetaNetX MNXR125801.
- 2,3-Dihydrodipicolinate + H+ + NADPH => NADP+ + 2,3,4,5-Tetrahydrodipicolinate in the cytosol. Dihydrodipicolinate reductase (NADPH) (EC 1.3.1.26), encoded by lcl_CP040530_1_prot_QMW85719_1_1222. MetaNetX MNXR134418.
- H2O + Succinyl-CoA + 2,3,4,5-Tetrahydrodipicolinate => CoA + N-Succinyl-2-L-amino-6-oxoheptanedioate in the cytosol. Tetrahydrodipicolinate succinylase (EC 2.3.1.117), encoded by lcl_CP040530_1_prot_QMW85307_1_767. Rhea 17325, 17326; KEGG R04365; MetaNetX MNXR104806.
- 2-Oxoglutarate + N-Succinyl-LL-2,6-diaminoheptanedioate <=> L-Glutamate + N-Succinyl-2-L-amino-6-oxoheptanedioate in the cytosol. Succinyldiaminopimelate transaminase (EC 2.6.1.17), encoded by lcl_CP040530_1_prot_QMW86297_1_1841. Rhea 11960, 11961; KEGG R04475; MetaNetX MNXR104301.
- H2O + N-Succinyl-LL-2,6-diaminoheptanedioate => LL-2,6-Diaminoheptanedioate + Succinate in the cytosol. Succinyl-diaminopimelate desuccinylase (EC 3.5.1.18), no gene assigned. Rhea 22608, 22609; KEGG R02734; MetaNetX MNXR104300.
- LL-2,6-Diaminoheptanedioate <=> Meso-2,6-Diaminoheptanedioate in the cytosol. Diaminopimelate epimerase (EC 5.1.1.7), encoded by lcl_CP040530_1_prot_QMW87594_1_3263. Rhea 15393, 15394; KEGG R02735; MetaNetX MNXR97143.
- Meso-2,6-Diaminoheptanedioate + H+ => CO2 + L-Lysine in the cytosol. Diaminopimelate decarboxylase (EC 4.1.1.20), encoded by lcl_CP040530_1_prot_QMW88367_1_4113. Rhea 15101, 15102; KEGG R00451; MetaNetX MNXR97141.
- L-Allo-threonine => Acetaldehyde + Glycine in the cytosol. L-allo-Threonine Aldolase, encoded by lcl_CP040530_1_prot_QMW87774_1_3462 or lcl_CP040530_1_prot_QMW88776_1_4565.
- H2O + O-Phospho-L-homoserine => Phosphate + L-Threonine in the cytosol. Threonine synthase (EC 4.2.3.1), encoded by lcl_CP040530_1_prot_QMW84853_1_266. Rhea 10840, 10841; KEGG R01466; MetaNetX MNXR104846.
- L-Threonine => Acetaldehyde + Glycine in the cytosol. Threonine aldolase (EC 4.1.2.48, 4.1.2.5), encoded by lcl_CP040530_1_prot_QMW87774_1_3462 or lcl_CP040530_1_prot_QMW88776_1_4565. Rhea 19625, 19626; KEGG R00751; MetaNetX MNXR104833.

Genes: lcl_CP040530_1_prot_QMW86010_1_1540, lcl_CP040530_1_prot_QMW84855_1_268, lcl_CP040530_1_prot_QMW88368_1_4114, lcl_CP040530_1_prot_QMW87461_1_3122, lcl_CP040530_1_prot_QMW88367_1_4113, lcl_CP040530_1_prot_QMW87594_1_3263, lcl_CP040530_1_prot_QMW85719_1_1222, lcl_CP040530_1_prot_QMW87919_1_3620, lcl_CP040530_1_prot_QMW86297_1_1841, lcl_CP040530_1_prot_QMW85307_1_767, lcl_CP040530_1_prot_QMW87774_1_3462, lcl_CP040530_1_prot_QMW88776_1_4565, lcl_CP040530_1_prot_QMW84853_1_266